UTI89 (AuReMe/MeneVal): 4-deoxy-L-threo-hex-4-enopyranuronate degradation
Organism: an organism or community that the file does not name
4 reactions and 7 genes.

- 2-dehydro-3-deoxy-D-gluconate + NAD+ ⇌ 3-deoxy-D-glycero-2,5-hexodiulosonate + NADH + H+ in the cytosol. 2-Dehydro-3-deoxy-D-gluconate:NAD+ 5-oxidoreductase, encoded by UTI89_C3245.
- 5-dehydro-4-deoxy-D-glucuronate ⇌ 3-deoxy-D-glycero-2,5-hexodiulosonate in the cytosol. 4-deoxy-L-threo-5-hexosulose-uronate ketol-isomerase, encoded by UTI89_C3246.
- 2-dehydro-3-deoxy-D-gluconate + ATP → H+ + 2-dehydro-3-deoxy-D-gluconate 6-phosphate + ADP in the cytosol. hypothetical sugar kinase YdjH, encoded by (UTI89_C4058) or (UTI89_C1968).
- 2-dehydro-3-deoxy-D-gluconate 6-phosphate → pyruvate + D-glyceraldehyde 3-phosphate in the cytosol. 2-keto-3-deoxygluconate 6-phosphate aldolase, encoded by (UTI89_C4244 and UTI89_C4415) or (UTI89_C2053).

Genes: UTI89_C3245, UTI89_C3246, UTI89_C4058, UTI89_C1968, UTI89_C4244, UTI89_C4415, UTI89_C2053